Pantothenate and CoA biosynthesis in Lysobacter capsici
Subsystem of KBase model GCF_001442785.1, a genome-scale metabolic model of Lysobacter capsici. It holds 10 reactions and 6 genes.
The model file names no subsystems; reactions are grouped by the subsystem or pathway that their identifiers have in BiGG, VMH, KEGG or MetaCyc, so a group may be only a fragment of its pathway.

reaction | equation | compartment | EC | gene rule | PMID
rxn12510_c0: ATP:pantothenate 4'-phosphotransferase | ATP + PAN <=> ADP + H+ + 4-phosphopantothenate | cytosol | 2.7.1.33 | LC55x_RS19905 | -
rxn09177_c0: (R)-4'-Phosphopantothenate:L-cysteine ligase | CTP + L-Cysteine + 4-phosphopantothenate => PPi + CMP + 2 H+ + (R)-4'-Phosphopantothenoyl-L-cysteine | cytosol | 6.3.2.5 | - | -
rxn02341_c0: N-[(R)-4'-Phosphopantothenoyl]-L-cysteine carboxy-lyase | H+ + (R)-4'-Phosphopantothenoyl-L-cysteine => CO2 + Phosphopantetheine | cytosol | 4.1.1.36 | - | -
rxn02175_c0: ATP:pantetheine-4'-phosphate adenylyltransferase | ATP + Phosphopantetheine <=> PPi + Dephospho-CoA | cytosol | 2.7.7.3 | LC55x_RS07690 | -
rxn00100_c0: ATP:dephospho-CoA 3'-phosphotransferase | ATP + Dephospho-CoA => ADP + CoA + H+ | cytosol | 2.7.1.24 | LC55x_RS18965 | -
rxn01790_c0: (R)-Pantoate:NADP+ 2-oxidoreductase | NADP + Pantoate <=> NADPH + H+ + 2-Dehydropantoate | cytosol | 1.1.1.169 | LC55x_RS04150 | -
rxn00912_c0: 5,10-Methylenetetrahydrofolate:3-methyl-2-oxobutanoate hydroxymethyltransferase | H2O + 3-Methyl-2-oxobutanoate + 5-10-Methylenetetrahydrofolate <=> Tetrahydrofolate + 2-Dehydropantoate | cytosol | 2.1.2.11 | LC55x_RS09155 | -
rxn02186_c0: 2,3-Dihydroxy-3-methylbutanoate:NADP+ oxidoreductase (isomerizing) | NADPH + H+ + ALCTT <=> NADP + 2,3-Dihydroxy-isovalerate | cytosol | 1.1.1.86 | LC55x_RS04150 | -
rxn00898_c0: 2,3-Dihydroxy-3-methylbutanoate hydro-lyase | 2,3-Dihydroxy-isovalerate => H2O + 3-Methyl-2-oxobutanoate | cytosol | 4.2.1.9 | LC55x_RS04155 | -
rxn06023_c0: CoA:apo-[acyl-carrier-protein] pantetheinephosphotransferase | CoA + apo-ACP => Adenosine 3-5-bisphosphate + ACP | cytosol | 2.7.8.-, 2.7.8.7 | - | -